Arnold2014_fum2_Cntl_Loopless_tpt1 (HAHerrmann/FluxSamplingCol0Fum2), a genome-scale metabolic model of Arabidopsis thaliana: subsystems with one or two reactions

starch degradation, sucrose degradation
- Glucose + ATP → Glucose 6-phosphate + ADP + H+, proton in the cytosol. Hexokinase (EC 2.7.1.1), encoded by HXK2 [AT2G19860]. Closed in the default model.

sucrose synthesis, sucrose degradation, gluconeogenesis
- Fructose 6-phosphate → Glucose 6-phosphate in the cytosol. G6P isomerase (EC 5.3.1.9), encoded by 2*(PGI1 [AT4G24620] or AT5G42740). Closed in the default model.

sucrose synthesis, sucrose degradation
- Glucose 6-phosphate → Glucose 1-phosphate in the cytosol. Phosphoglucomutase (EC 5.4.2.2), encoded by PGM3 [AT1G23190] or PGM2 [AT1G70730] or PGM [AT5G51820]. Closed in the default model.

sucrose synthesis, sucrose degradation, pyrophosphate recycling
- H+, proton + Glucose 1-phosphate + Uridine triphosphate → Diphosphate, Pyrophosphate + UDP-Glucose in the cytosol. UDPG pyrophosphorylase (EC 2.7.7.9), encoded by UGP2 [AT5G17310] or UGP1 [AT3G03250]. Closed in the default model.

trehalose synthesis
- UDP-Glucose + Glucose 6-phosphate → Uridine diphosphate + Trehalose 6-phosphate in the cytosol. UDPG:G6P glucosyltransferase (EC 2.4.1.15), encoded by TPS10 [AT1G60140] or TPS11 [AT2G18700] or TPS1 [AT1G78580] or TPS2 [AT1G16980] or TPS3 [AT1G17000] or TPS7 [AT1G06410]. Closed in the default model.
- Trehalose 6-phosphate + H2O, water → Orthophosphate + Trehalose in the cytosol. Tre phosphatase (EC 3.1.3.12), encoded by TPPC [AT1G22210] or TPPD [AT1G35910] or TPPE [AT2G22190] or TPPF [AT4G12430] or TPPG [AT4G22590] or TPPH [AT4G39770] or TPPJ [AT5G65140]. Closed in the default model.

pyruvate decarboxylation, tricarboxylic acid cycle
- Dihydrolipoamide + NAD+ → H+, proton + Lipoamide + NADH in the mitochondrion. DHL dehydrogenase (EC 1.8.1.4), encoded by 2*(mtLPD1 [AT1G48030] or mtLPD2 [AT3G17240]).

tricarboxylic acid cycle, oxidative phosphorylation
- Succinate + Ubiquinone → Ubiquinol + Fumarate in the mitochondrion. SCA dehydrogenase (Q) (EC 1.3.5.1), encoded by (SDH1-1 [AT5G66760] or SDH1-2 [AT2G18450]) and (SDH2-1 [AT3G27380] or SDH2-2 [AT5G40650] or SDH2-3 [AT5G65165]) and (SDH3-1 [AT5G09600] or SDH3-2 [AT4G32210]) and SDH4 [AT2G46505] and SDH5 [AT1G47420] and SDH6 [AT1G08480] and (SDH7 [AT3G47833] or SDH7 [AT5G62575]) and SDH8 [AT2G46390]. Closed in the default model.

photorespiration, glycine synthesis
- Glutamate + Glyoxylate → Glycine + alpha-Ketoglutarate, 2-Oxoglutarate in the peroxisome. Glu:GLX aminotransferase (EC 2.6.1.4), encoded by GGT1 [AT1G23310] or AOAT2 [AT1G70580]. Closed in the default model.
- Serine + Glyoxylate → Hydroxypyruvate + Glycine in the peroxisome. Ser:GLX aminotransferase (EC 2.6.1.45), encoded by 2*(AGT [AT2G13360]). Closed in the default model.

PRPP synthesis
- Ribose 5-phosphate + ATP → 5-Phosphoribosyl 1-pyrophosphate + Adenosine 5-phosphate + H+, proton in the chloroplast. R5P diphosphokinase (EC 2.7.6.1), encoded by AT2G35390 or PRS2 [AT1G32380] or PRS3 [AT1G10700] or AT2G44530. Closed in the default model.

actyl-coenzyme A synthesis
- ATP + Citrate + CoA → ADP + Oxaloacetate + Orthophosphate + Acetyl-Coenzyme A in the cytosol. ATP-Cit lyase (EC 2.3.3.8), encoded by 4*(ACLA-1 [AT1G10670] or ACLA-2 [AT1G60810] or ACLA-3 [AT1G09430]) and 4*(ACLB-1 [AT3G06650] orAT5G49460). Closed in the default model.
- Acetate + CoA + ATP → Adenosine 5-phosphate + Acetyl-Coenzyme A + H+, proton + Diphosphate, Pyrophosphate in the chloroplast. A-CoA synthetase (EC 6.2.1.1), encoded by ACS [AT5G36880].

fatty acid synthesis
- Acetyl-Coenzyme A + ATP + Bicarbonate → ADP + Orthophosphate + Malonyl-Coenzyme A + H+, proton in the chloroplast. A-CoA carboxylase (EC 6.4.1.2), encoded by (CAC1 [AT5G16390] or BCCP2 [AT5G15530]) and CAC2 [AT5G35360] and 2*(CAC3 [AT2G38040]) and 2*(accD [ATCG00500]).
- Malonyl-Coenzyme A + Acyl-carrier protein → CoA + Malonyl-acyl-carrier-protein in the chloroplast. M-CoA:ACP malonyltransferase (EC 2.3.1.39), encoded by EMB3147 [AT2G30200].

TRX recycling
- Oxidized thioredoxin + NADPH → NADP+ + Reduced thioredoxin in the cytosol. Thioredoxin reductase (EC 1.8.1.9), encoded by 2*(NTRB [AT4G35460] or NTRA [AT2G17420] or NTRC [AT2G41680]). Closed in the default model.

carbon fixation
- H2O, water + CO2, carbon dioxide → H+, proton + Bicarbonate in the cytosol. HCO3 dehydratase (EC 4.2.1.1), encoded by (ACA5 [AT1G08065] or ACA3 [AT5G04180] or ACA4 [AT4G20990] or ACA6 [AT4G21000] or ACA2 [AT2G28210] or ACA1 [AT3G52720]) or 8*(BCA3 [AT1G23730] or CA2 [AT5G14740]).
- CO2, carbon dioxide + H2O, water → H+, proton + Bicarbonate in the chloroplast. HCO3 dehydratase (EC 4.2.1.1), encoded by (ACA4 [AT4G20990] or ACA7 [AT1G08080] or ACA1 [AT3G52720]) or 8*(BCA3 [AT1G23730] or BCA4 [AT1G70410] or BCA6 [AT1G58180] or CA1 [AT3G01500] or CA2 [AT5G14740] or BCA5 [AT4G33580]).

arginine synthesis, UMP synthesis
- 2 ATP + Glutamine + Bicarbonate + H2O, water → Glutamate + 3 H+, proton + 2 ADP + Orthophosphate + Carbamoyl phosphate in the chloroplast. CBP synthase (EC 6.3.5.5), encoded by CARA [AT3G27740] and CARB [AT1G29900].

arginine synthesis, IMP synthesis, AMP synthesis
- Malate → Fumarate + H2O, water in the cytosol. Fum hydratase (EC 4.2.1.2), encoded by FUM2 [AT5G50950]. Closed in the default model.

asparagine synthesis, lysine synthesis, methionine synthesis
- Aspartate + H2O, water + ATP + Glutamine → Glutamate + Asparagine + Diphosphate, Pyrophosphate + H+, proton + Adenosine 5-phosphate in the cytosol. Asn synthase (EC 6.3.5.4), encoded by ASN2 [AT5G65010] or ASN3 [AT5G10240] or ASN1 [AT3G47340]. Closed in the default model.

isoleucine synthesis, leucine synthesis, valine synthesis
- Pyruvate + ThPP, Thiamine pyrophosphate + H+, proton → 2-(alpha-Hydroxyethyl)thiamine diphosphate + CO2, carbon dioxide in the chloroplast. AL synthase (EC 2.2.1.6, 1.2.4.1), encoded by 2*(CSR1 [AT3G48560]). Closed in the default model.

lysine synthesis, methionine synthesis, threonine synthesis
- Aspartate + ATP → ADP + Aspartyl-4-phosphate in the chloroplast. Asp kinase (EC 2.7.2.4), encoded by 4*(AK-HSDH II [AT4G19710] or AK-HSDH I [AT1G31230] or AK-LYS1 [AT5G13280] or AK3 [AT3G02020] or CARAB-AK-LYS [AT5G14060]). Closed in the default model.

methionine synthesis, THF recycling
- 5,10-Methylenetetrahydrofolate + NADH → 5-Methyltetrahydrofolate + NAD+ in the cytosol. 5M-THF oxidoreductase (EC 1.5.1.20), encoded by 2*(MTHFR2 [AT2G44160] or MTHFR1 [AT3G59970]). Closed in the default model.
- Glycine + H2O, water + 5,10-Methylenetetrahydrofolate ⇌ 5,6,7,8-Tetrahydrofolate + Serine in the cytosol. Gly hydroxymethyltransferase (EC 2.1.2.1), encoded by 4*(SHM4 [AT4G13930] or EDA36 [AT4G13890] or SHM6 [AT1G22020] or SHM7 [AT1G36370] or SHM1 [AT4G37930] or SHM2 [AT5G26780]).

phenylalanine synthesis, tyrosine synthesis
- Chorismate → Prephenate in the chloroplast. CHR mutase (EC 5.4.99.5), encoded by CM1 [AT3G29200] or CM2 [AT5G10870] or CM3 [AT1G69370]. Closed in the default model.
- Glutamate + Prephenate → alpha-Ketoglutarate, 2-Oxoglutarate + Arogenate in the chloroplast. Glu:PRE aminotransferase (EC 2.6.1.79), encoded by AAT [AT2G22250]. Closed in the default model.

phenylalanine synthesis
- Arogenate + H+, proton → H2O, water + Phenylalanine + CO2, carbon dioxide in the chloroplast. AGN dehydratase (EC 4.2.1.91), encoded by ADT6 [AT1G08250] or ADT2 [AT3G07630] or ADT1 [AT1G11790] or PD1 [AT2G27820] or ADT4 [AT3G44720] or ADT5 [AT5G22630]. Closed in the default model.

serine racemization
- Serine → Ammonia + Pyruvate in the cytosol. Ser racemase (EC 4.3.1.18), encoded by SR [AT4G11640]. Closed in the default model.

threonine synthesis
- O-Phosphohomoserine + H2O, water → Orthophosphate + Threonine in the chloroplast. Threonine synthase (EC 4.2.3.1), encoded by 2*(MTO2 [AT4G29840] or AT1G72810). Closed in the default model.

tyrosine synthesis
- NADP+ + Arogenate → CO2, carbon dioxide + Tyrosine + NADPH in the chloroplast. AGN dehydrogenase (EC 1.3.1.78), encoded by AT1G15710. Closed in the default model.

valine synthesis
- 3-Methyl-2-oxobutanoate + Glutamate → alpha-Ketoglutarate, 2-Oxoglutarate + Valine in the chloroplast. B.-chain-aa transaminase (EC 2.6.1.42), encoded by BCAT3 [AT3G49680] or BCAT-2 [AT1G10070] or ATBCAT-5 [AT5G65780]. Closed in the default model.

AMP synthesis
- Guanosine triphosphate + Aspartate + Inosine 5-phosphate → N6-(1,2-Dicarboxyethyl)-AMP + Orthophosphate + H+, proton + Guanosine diphosphate in the chloroplast. Adenylo-SCA synthase (EC 6.3.4.4), encoded by 2*(ADSS [AT3G57610]). Closed in the default model.
- N6-(1,2-Dicarboxyethyl)-AMP → Adenosine 5-phosphate + Fumarate in the chloroplast. Adenylo-SCA lyase (EC 4.3.2.2), encoded by AT4G18440 or AT1G36280.

CTP synthesis
- Uridine triphosphate + H2O, water + ATP + Glutamine → ADP + 2 H+, proton + Orthophosphate + Cytidine triphosphate + Glutamate in the cytosol. CTP synthase (EC 6.3.4.2), encoded by emb2742 [AT3G12670] or AT4G02120 or AT4G20320 or AT2G34890 or AT1G30820. Closed in the default model.